Path2Models BMID000000142011: Retinol metabolism
Organism: Herbaspirillum seropedicae (strain SmR1)
3 reactions and 7 genes.
The model assigns no subsystems; reactions are grouped by the KEGG pathway of their KEGG reaction, so a group may be only a fragment of its pathway. Arrows are two-way because the pipeline did not curate directions.

1. retinol:NAD+ oxidoreductase, EC 1.1.1.1, 1.1.1.105
   H(+) + NADH(2-) + retinal ⇌ all-trans-retinol + NAD(+)  (intracellular)
   Genes: Hsero_0964 or Hsero_2713 or Hsero_2795

2. retinol: NADP+ oxidoreductase, EC 1.1.1.-, 1.1.1.105, 1.1.1.300
   H(+) + retinal + NADPH ⇌ all-trans-retinol + NADP(+)  (intracellular)
   Genes: Hsero_0964 or Hsero_2713 or Hsero_2795

3. retinyl-palmitate palmitohydrolase, EC 3.1.1.-, 3.1.1.1, 3.1.1.13, 3.1.1.21, 3.1.1.3, 3.1.1.64
   H2O + all-trans-retinyl palmitate ⇌ H(+) + palmitate + all-trans-retinol  (intracellular)
   Genes: MetaCyc_GCTT_2788_MONOMER or MetaCyc_GCTT_3595_MONOMER or MetaCyc_GCTT_1853_MONOMER or MetaCyc_GCTT_2712_MONOMER